Plant polysaccharide degradation in Bacillus cereus VD184
Subsystem of AGORA2 Bacillus cereus VD184, a genome-scale metabolic model of Bacillus cereus VD184, version 2.01. It holds 5 reactions and 3 genes.

reaction | equation | compartment | EC | gene rule | PMID
ABGAFT: UDP-apiose:apigenin 7-O-beta-D-glucoside 2-O-beta-D-apiofuranosyltransferase | Apigenin 7-O-beta-D-glucoside + UDP-apiose ⇌ Apigenin 7-O-[beta-D-apiosyl-(1->2)-beta-D-glucoside] + H+ + UDP | cytosol | - | IKC_RS23610 | -
KESTOASEe: Beta-2-1 fructan degradation, extracellular | 2 H2O + Kestose (2 fru, 1 glc inulin-type fructo-oligosaccharide) → 2 D-Fructose + D-glucose | extracellular space | 3.2.1.65 | - | -
KESTOPTASEe: Beta-2-1 fructan degradation, extracellular | 4 H2O + Kestopentaose (4 fru, 1 glc inulin-type fructo-oligosaccharide) → 4 D-Fructose + D-glucose | extracellular space | 3.2.1.65 | - | -
KESTOTTRASEe: Beta-2-1 fructan degradation, extracellular | 3 H2O + Kestotetraose (3 fru, 1 glc inulin-type fructo-oligosaccharide) → 3 D-Fructose + D-glucose | extracellular space | 3.2.1.65 | - | -
SUCR: sucrose hydrolyzing enzyme | H2O + Sucrose → D-Fructose + D-glucose | cytosol | 3.2.1.26 | IKC_RS21275 or WP_002101282.1 | -